EMBL GEMs Wolbachia endosymbiont of Trichogramma pretiosum wTpre: Glutamate metabolism
Organism: Wolbachia endosymbiont of Trichogramma pretiosum wTpre
3 reactions and 2 genes.
The model file names no subsystems; reactions are grouped by the subsystem or pathway that their identifiers have in BiGG, VMH, KEGG or MetaCyc, so a group may be only a fragment of its pathway.

reaction | equation | compartment | EC | gene rule | PMID
Glutamine synthetase | ATP + L-Glutamate + Ammonium -> ADP + L-Glutamine + H+ + Phosphate | cytosol | 6.3.1.2 | WP_068651212.1 | -
Glutamate Decarboxylase | L-Glutamate + H+ -> 4-Aminobutanoate + CO2 | cytosol | 4.1.1.15 | - | -
Glutamate dehydrogenase  NAD | L-Glutamate + H2O + NAD+ -> 2-Oxoglutarate + H+ + NADH + Ammonium | cytosol | 1.4.1.4 | WP_068651588.1 | -